GCA_002959915.1 (dienerlab/2026_strain_course): succinate to chytochrome c oxidase via cytochrome c6
Organism: an organism or community that the file does not name
7 reactions and 1 gene.

- Fumarate + Menaquinol 8 => Succinate + Menaquinone 8 in the cytosol. fumarate reductase (EC 1.3.5.1), encoded by PPDE01000009_1_44.
- Succinate + Ubiquinone-8 => Fumarate + Ubiquinol-8 in the cytosol. fumarate reductase complex (i.e. FRD, involved in anaerobic respiration, repressed in aerobic respiration) (EC 1.3.5.1), encoded by PPDE01000009_1_44.
- Fumarate + 2-Demethylmenaquinol 8 => Succinate + 2-Demethylmenaquinone 8 in the cytosol. fumarate reductase (EC 1.3.5.1), encoded by PPDE01000009_1_44.
- Succinate + Ubiquinone-6 => Fumarate + Ubiquinol-6 in the cytosol. Succinic dehydrogenase (EC 1.3.5.1), encoded by PPDE01000009_1_44.
- Fumarate + Menaquinol6 => Succinate + Menaquinone6 in the cytosol. fumarate reductase (EC 1.3.5.1), encoded by PPDE01000009_1_44.
- Fumarate [cytosol] + mql7 [extracellular space] <=> Succinate [cytosol] + Menaquinone 7 [extracellular space]. succinate dehydrogenase (menaquinol 7:0 proton) (EC 1.3.5.1), encoded by PPDE01000009_1_44.
- Fumarate [cytosol] + methymenaquinol 7 [extracellular space] => Succinate [cytosol] + methylmenaquinone 7 [extracellular space]. succinate dehydrogenase (methylmenaquinol 7: 0proton) (EC 1.3.5.1), encoded by PPDE01000009_1_44.